Tyrosine metabolism in an organism or community that the file does not name
Subsystem of gapfilled_cpd10516_c0 (C-CoMP-STC/GEM-mit1002), a genome-scale metabolic model of an organism or community that the file does not name. It holds 4 reactions and 2 genes.
The model file names no subsystems; reactions are grouped by the subsystem or pathway that their identifiers have in BiGG, VMH, KEGG or MetaCyc, so a group may be only a fragment of its pathway.

reaction | equation | compartment | EC | gene rule | PMID
rxn01825_c0: Homogentisate:oxygen 1,2-oxidoreductase (decyclizing) | O2 + Homogentisate => H+ + 4-Maleylacetoacetate | cytosol | 1.13.11.5 | 1491 | -
rxn02276_c0: 4-Maleylacetoacetate cis-trans-isomerase | 4-Maleylacetoacetate <=> Fumarylacetoacetate | cytosol | 5.2.1.2 | - | -
rxn00993_c0: 4-fumarylacetoacetate fumarylhydrolase | H+ + Fumarate + Acetoacetate <=> H2O + Fumarylacetoacetate | cytosol | 3.7.1.2 | 1117 | -
rxn02396_c0: 4-hydroxyphenylpyruvate carboxy-lyase | H+ + p-hydroxyphenylpyruvate => CO2 + 4-Hydroxyphenylacetaldehyde | cytosol | 4.1.1.80 | - | -